One subsystem of AGORA2 Paenibacillus sp GM2, a genome-scale metabolic model of Paenibacillus sp GM2, version 2.01: 11 reactions and 19 genes.
Reactions are grouped by the subsystem they have in other AGORA2 strains.

- D-Erythrose 4-phosphate + H2O + Phosphoenolpyruvate => 2-Dehydro-3-deoxy-D-arabino-heptonate 7-phosphate + phosphate in the cytoplasm. 3-deoxy-D-arabino-heptulosonate 7-phosphate synthetase (EC 4.1.2.15), encoded by BN1360_RS12410 or BN1360_RS14745.
- 2-Dehydro-3-deoxy-D-arabino-heptonate 7-phosphate => 3-Dehydroquinate + phosphate in the cytoplasm. 3-dehydroquinate synthase (EC 4.2.3.4), encoded by BN1360_RS20435.
- 3-Dehydroquinate => 3-Dehydroshikimate + H2O in the cytoplasm. 3-dehydroquinate dehydratase, irreversible (EC 4.2.1.10), encoded by BN1360_RS21000.
- 3-Dehydroshikimate + H+ + NADPH <=> NADP+ + Shikimate in the cytoplasm. shikimate dehydrogenase (EC 1.1.1.25), encoded by BN1360_RS22835.
- ATP + Shikimate => ADP + H+ + Shikimate 5-phosphate in the cytoplasm. shikimate kinase (EC 2.7.1.71), encoded by BN1360_RS21590.
- Phosphoenolpyruvate + Shikimate 5-phosphate <=> 5-O-(1-Carboxyvinyl)-3-phosphoshikimate + phosphate in the cytoplasm. 3-phosphoshikimate 1-carboxyvinyltransferase (EC 2.5.1.19), encoded by BN1360_RS21585.
- 5-O-(1-Carboxyvinyl)-3-phosphoshikimate => chorismate + phosphate in the cytoplasm. chorismate synthase (EC 4.2.3.5), encoded by BN1360_RS20440.
- chorismate => Prephenate in the cytoplasm. chorismate mutase (EC 5.4.99.5), encoded by BN1360_RS20430 or BN1360_RS14745 or BN1360_RS01285.
- H+ + Prephenate => CO2 + H2O + keto-phenylpyruvate in the cytoplasm. prephenate dehydratase (EC 4.2.1.51), encoded by BN1360_RS01285 or BN1360_RS14745.
- 2-Oxoglutarate + L-phenylalanine <=> L-glutamate + keto-phenylpyruvate in the cytoplasm. Phenylalanine Transaminase (EC 2.6.1.1, 2.6.1.42, 2.6.1.5, 2.6.1.57, 2.6.1.58, 2.6.1.9), encoded by (BN1360_RS20400 and BN1360_RS20400) or BN1360_RS14430 or BN1360_RS22400 or BN1360_RS12295 or BN1360_RS17505 or BN1360_RS18265 or BN1360_RS00285 or BN1360_RS18275.
- 4-Hydroxy-2-oxopentanoate => Acetaldehyde + Pyruvate in the cytoplasm. 4-hydroxy-2-oxopentanoate aldolase (EC 4.1.3.39), encoded by BN1360_RS12220.

Subsystem: Phenylalanine metabolism